Lu2021-Genome scale metabolic models for yeast species of clade Pichiaceae (rpazuki/Organisms-Of-Interest): Reactions with no subsystem (part 4 of 11)
Organism: an organism or community that the file does not name
1846 reactions and 320 genes.

reaction | equation | compartment | EC | gene rule | PMID
r_3503: IPC synthase (PI (1-18:1, 2-16:1) ceramide-4 (C26)) | ceramide-4 (C26) [Golgi] + 1-phosphatidyl-1D-myo-inositol (1-18:1, 2-16:1) [Golgi membrane] => inositol-P-ceramide D (C26) [Golgi] + diglyceride (1-18:1, 2-16:1) [Golgi membrane] | several | 2.-.-.- | YDR367W [Komagataella_pastoris@Seq_2550] and YKL004W [Komagataella_pastoris@Seq_206] | 18296751, 9092515
r_3840: 1-phosphatidyl-1D-myo-inositol (1-18:1, 2-16:1) transport, ER membrane-vacuolar membrane | 1-phosphatidyl-1D-myo-inositol (1-18:1, 2-16:1) [endoplasmic reticulum membrane] <=> 1-phosphatidyl-1D-myo-inositol (1-18:1, 2-16:1) [vacuolar membrane] | several | - | - | -
r_3872: 1-phosphatidyl-1D-myo-inositol (1-18:1, 2-16:1) transport, ER membrane-cell envelope | 1-phosphatidyl-1D-myo-inositol (1-18:1, 2-16:1) [endoplasmic reticulum membrane] <=> 1-phosphatidyl-1D-myo-inositol (1-18:1, 2-16:1) [cell envelope] | several | - | - | -
r_3932: 1-phosphatidyl-1D-myo-inositol (1-18:1, 2-16:1) transport, ER membrane-nucleus | 1-phosphatidyl-1D-myo-inositol (1-18:1, 2-16:1) [endoplasmic reticulum membrane] <=> 1-phosphatidyl-1D-myo-inositol (1-18:1, 2-16:1) [nucleus] | several | - | - | -
r_2458: PI synthase (1-16:0, 2-18:1), ER membrane | CDP-diacylglycerol (1-16:0, 2-18:1) + myo-inositol => H+ + CMP + 1-phosphatidyl-1D-myo-inositol (1-16:0, 2-18:1) | endoplasmic reticulum membrane | 2.7.8.11 | YOR249C [Komagataella_pastoris@Seq_958] | -
r_3566: 1-phosphatidyl-1D-myo-inositol (1-16:0, 2-18:1) transport, cytoplasm-ER membrane | 1-phosphatidyl-1D-myo-inositol (1-16:0, 2-18:1) [cytoplasm] <=> 1-phosphatidyl-1D-myo-inositol (1-16:0, 2-18:1) [endoplasmic reticulum membrane] | several | - | - | -
r_3809: 1-phosphatidyl-1D-myo-inositol (1-16:0, 2-18:1) transport, ER membrane-Golgi membrane | 1-phosphatidyl-1D-myo-inositol (1-16:0, 2-18:1) [endoplasmic reticulum membrane] <=> 1-phosphatidyl-1D-myo-inositol (1-16:0, 2-18:1) [Golgi membrane] | several | - | - | -
r_3352: inositolphosphotransferase (PI (1-16:0, 2-18:1) MIPC-A (C24)) | mannosylinositol phosphorylceramide A (C24) [Golgi] + 1-phosphatidyl-1D-myo-inositol (1-16:0, 2-18:1) [Golgi membrane] => inositol phosphomannosylinositol phosphoceramide A (C24) [Golgi] + diglyceride (1-16:0, 2-18:1) [Golgi membrane] | several | 2.-.-.- | YDR072C [Komagataella_pastoris@Seq_3233] | 18296751, 9368028
r_3793: diglyceride (1-16:0, 2-18:1) transport, ER membrane-Golgi membrane | diglyceride (1-16:0, 2-18:1) [endoplasmic reticulum membrane] <=> diglyceride (1-16:0, 2-18:1) [Golgi membrane] | several | - | - | -
r_3360: inositolphosphotransferase (PI (1-16:0, 2-18:1) MIPC-A (C26)) | mannosylinositol phosphorylceramide A (C26) [Golgi] + 1-phosphatidyl-1D-myo-inositol (1-16:0, 2-18:1) [Golgi membrane] => inositol phosphomannosylinositol phosphoceramide A (C26) [Golgi] + diglyceride (1-16:0, 2-18:1) [Golgi membrane] | several | 2.-.-.- | YDR072C [Komagataella_pastoris@Seq_3233] | 18296751, 9368028
r_3368: inositolphosphotransferase (PI (1-16:0, 2-18:1) MIPC-B' (C24)) | mannosylinositol phosphorylceramide B' (C24) [Golgi] + 1-phosphatidyl-1D-myo-inositol (1-16:0, 2-18:1) [Golgi membrane] => inositol phosphomannosylinositol phosphoceramide B' (C24) [Golgi] + diglyceride (1-16:0, 2-18:1) [Golgi membrane] | several | 2.-.-.- | YDR072C [Komagataella_pastoris@Seq_3233] | 18296751, 9368028
r_3376: inositolphosphotransferase (PI (1-16:0, 2-18:1) MIPC-B' (C26)) | mannosylinositol phosphorylceramide B' (C26) [Golgi] + 1-phosphatidyl-1D-myo-inositol (1-16:0, 2-18:1) [Golgi membrane] => inositol phosphomannosylinositol phosphoceramide B' (C26) [Golgi] + diglyceride (1-16:0, 2-18:1) [Golgi membrane] | several | 2.-.-.- | YDR072C [Komagataella_pastoris@Seq_3233] | 18296751, 9368028
r_3384: inositolphosphotransferase (PI (1-16:0, 2-18:1) MIPC-B (C24)) | mannosylinositol phosphorylceramide B (C24) [Golgi] + 1-phosphatidyl-1D-myo-inositol (1-16:0, 2-18:1) [Golgi membrane] => inositol phosphomannosylinositol phosphoceramide B (C24) [Golgi] + diglyceride (1-16:0, 2-18:1) [Golgi membrane] | several | 2.-.-.- | YDR072C [Komagataella_pastoris@Seq_3233] | 18296751, 9368028
r_3392: inositolphosphotransferase (PI (1-16:0, 2-18:1) MIPC-B (C26)) | mannosylinositol phosphorylceramide B (C26) [Golgi] + 1-phosphatidyl-1D-myo-inositol (1-16:0, 2-18:1) [Golgi membrane] => inositol phosphomannosylinositol phosphoceramide B (C26) [Golgi] + diglyceride (1-16:0, 2-18:1) [Golgi membrane] | several | 2.-.-.- | YDR072C [Komagataella_pastoris@Seq_3233] | 18296751, 9368028
r_3400: inositolphosphotransferase (PI (1-16:0, 2-18:1) MIPC-C (C24)) | mannosylinositol phosphorylceramide C (C24) [Golgi] + 1-phosphatidyl-1D-myo-inositol (1-16:0, 2-18:1) [Golgi membrane] => inositol phosphomannosylinositol phosphoceramide C (C24) [Golgi] + diglyceride (1-16:0, 2-18:1) [Golgi membrane] | several | 2.-.-.- | YDR072C [Komagataella_pastoris@Seq_3233] | 18296751, 9368028
r_3408: inositolphosphotransferase (PI (1-16:0, 2-18:1) MIPC-C (C26)) | mannosylinositol phosphorylceramide C (C26) [Golgi] + 1-phosphatidyl-1D-myo-inositol (1-16:0, 2-18:1) [Golgi membrane] => inositol phosphomannosylinositol phosphoceramide C (C26) [Golgi] + diglyceride (1-16:0, 2-18:1) [Golgi membrane] | several | 2.-.-.- | YDR072C [Komagataella_pastoris@Seq_3233] | 18296751, 9368028
r_3416: inositolphosphotransferase (PI (1-16:0, 2-18:1) MIPC-D (C24)) | mannosylinositol phosphorylceramide D (C24) [Golgi] + 1-phosphatidyl-1D-myo-inositol (1-16:0, 2-18:1) [Golgi membrane] => inositol phosphomannosylinositol phosphoceramide D (C24) [Golgi] + diglyceride (1-16:0, 2-18:1) [Golgi membrane] | several | 2.-.-.- | YDR072C [Komagataella_pastoris@Seq_3233] | 18296751, 9368028
r_3424: inositolphosphotransferase (PI (1-16:0, 2-18:1) MIPC-D (C26)) | mannosylinositol phosphorylceramide D (C26) [Golgi] + 1-phosphatidyl-1D-myo-inositol (1-16:0, 2-18:1) [Golgi membrane] => inositol phosphomannosylinositol phosphoceramide D (C26) [Golgi] + diglyceride (1-16:0, 2-18:1) [Golgi membrane] | several | 2.-.-.- | YDR072C [Komagataella_pastoris@Seq_3233] | 18296751, 9368028
r_3432: IPC synthase (PI (1-16:0, 2-18:1) ceramide-1 (C24)) | ceramide-1 (C24) [Golgi] + 1-phosphatidyl-1D-myo-inositol (1-16:0, 2-18:1) [Golgi membrane] => inositol-P-ceramide A (C24) [Golgi] + diglyceride (1-16:0, 2-18:1) [Golgi membrane] | several | 2.-.-.- | YDR367W [Komagataella_pastoris@Seq_2550] and YKL004W [Komagataella_pastoris@Seq_206] | 18296751, 9092515
r_3440: IPC synthase (PI (1-16:0, 2-18:1) ceramide-1 (C26)) | ceramide-1 (C26) [Golgi] + 1-phosphatidyl-1D-myo-inositol (1-16:0, 2-18:1) [Golgi membrane] => inositol-P-ceramide A (C26) [Golgi] + diglyceride (1-16:0, 2-18:1) [Golgi membrane] | several | 2.-.-.- | YDR367W [Komagataella_pastoris@Seq_2550] and YKL004W [Komagataella_pastoris@Seq_206] | 18296751, 9092515
r_3448: IPC synthase (PI (1-16:0, 2-18:1) ceramide-2' (C24)) | ceramide-2' (C24) [Golgi] + 1-phosphatidyl-1D-myo-inositol (1-16:0, 2-18:1) [Golgi membrane] => inositol-P-ceramide B' (C24) [Golgi] + diglyceride (1-16:0, 2-18:1) [Golgi membrane] | several | 2.-.-.- | YDR367W [Komagataella_pastoris@Seq_2550] and YKL004W [Komagataella_pastoris@Seq_206] | 18296751, 9092515
r_3456: IPC synthase (PI (1-16:0, 2-18:1) ceramide-2' (C26)) | ceramide-2' (C26) [Golgi] + 1-phosphatidyl-1D-myo-inositol (1-16:0, 2-18:1) [Golgi membrane] => inositol-P-ceramide B' (C26) [Golgi] + diglyceride (1-16:0, 2-18:1) [Golgi membrane] | several | 2.-.-.- | YDR367W [Komagataella_pastoris@Seq_2550] and YKL004W [Komagataella_pastoris@Seq_206] | 18296751, 9092515
r_3464: IPC synthase (PI (1-16:0, 2-18:1) ceramide-2 (C24)) | ceramide-2 (C24) [Golgi] + 1-phosphatidyl-1D-myo-inositol (1-16:0, 2-18:1) [Golgi membrane] => inositol-P-ceramide B (C24) [Golgi] + diglyceride (1-16:0, 2-18:1) [Golgi membrane] | several | 2.-.-.- | YDR367W [Komagataella_pastoris@Seq_2550] and YKL004W [Komagataella_pastoris@Seq_206] | 18296751, 9092515
r_3472: IPC synthase (PI (1-16:0, 2-18:1) ceramide-2 (C26)) | ceramide-2 (C26) [Golgi] + 1-phosphatidyl-1D-myo-inositol (1-16:0, 2-18:1) [Golgi membrane] => inositol-P-ceramide B (C26) [Golgi] + diglyceride (1-16:0, 2-18:1) [Golgi membrane] | several | 2.-.-.- | YDR367W [Komagataella_pastoris@Seq_2550] and YKL004W [Komagataella_pastoris@Seq_206] | 18296751, 9092515
r_3480: IPC synthase (PI (1-16:0, 2-18:1) ceramide-3 (C24)) | ceramide-3 (C24) [Golgi] + 1-phosphatidyl-1D-myo-inositol (1-16:0, 2-18:1) [Golgi membrane] => inositol-P-ceramide C (C24) [Golgi] + diglyceride (1-16:0, 2-18:1) [Golgi membrane] | several | 2.-.-.- | YDR367W [Komagataella_pastoris@Seq_2550] and YKL004W [Komagataella_pastoris@Seq_206] | 18296751, 9092515
r_3488: IPC synthase (PI (1-16:0, 2-18:1) ceramide-3 (C26)) | ceramide-3 (C26) [Golgi] + 1-phosphatidyl-1D-myo-inositol (1-16:0, 2-18:1) [Golgi membrane] => inositol-P-ceramide C (C26) [Golgi] + diglyceride (1-16:0, 2-18:1) [Golgi membrane] | several | 2.-.-.- | YDR367W [Komagataella_pastoris@Seq_2550] and YKL004W [Komagataella_pastoris@Seq_206] | 18296751, 9092515
r_3496: IPC synthase (PI (1-16:0, 2-18:1) ceramide-4 (C24)) | ceramide-4 (C24) [Golgi] + 1-phosphatidyl-1D-myo-inositol (1-16:0, 2-18:1) [Golgi membrane] => inositol-P-ceramide D (C24) [Golgi] + diglyceride (1-16:0, 2-18:1) [Golgi membrane] | several | 2.-.-.- | YDR367W [Komagataella_pastoris@Seq_2550] and YKL004W [Komagataella_pastoris@Seq_206] | 18296751, 9092515
r_3504: IPC synthase (PI (1-16:0, 2-18:1) ceramide-4 (C26)) | ceramide-4 (C26) [Golgi] + 1-phosphatidyl-1D-myo-inositol (1-16:0, 2-18:1) [Golgi membrane] => inositol-P-ceramide D (C26) [Golgi] + diglyceride (1-16:0, 2-18:1) [Golgi membrane] | several | 2.-.-.- | YDR367W [Komagataella_pastoris@Seq_2550] and YKL004W [Komagataella_pastoris@Seq_206] | 18296751, 9092515
r_3841: 1-phosphatidyl-1D-myo-inositol (1-16:0, 2-18:1) transport, ER membrane-vacuolar membrane | 1-phosphatidyl-1D-myo-inositol (1-16:0, 2-18:1) [endoplasmic reticulum membrane] <=> 1-phosphatidyl-1D-myo-inositol (1-16:0, 2-18:1) [vacuolar membrane] | several | - | - | -
r_3873: 1-phosphatidyl-1D-myo-inositol (1-16:0, 2-18:1) transport, ER membrane-cell envelope | 1-phosphatidyl-1D-myo-inositol (1-16:0, 2-18:1) [endoplasmic reticulum membrane] <=> 1-phosphatidyl-1D-myo-inositol (1-16:0, 2-18:1) [cell envelope] | several | - | - | -
r_3933: 1-phosphatidyl-1D-myo-inositol (1-16:0, 2-18:1) transport, ER membrane-nucleus | 1-phosphatidyl-1D-myo-inositol (1-16:0, 2-18:1) [endoplasmic reticulum membrane] <=> 1-phosphatidyl-1D-myo-inositol (1-16:0, 2-18:1) [nucleus] | several | - | - | -
r_2459: PI synthase (1-16:1, 2-18:1), ER membrane | CDP-diacylglycerol (1-16:1, 2-18:1) + myo-inositol => H+ + CMP + 1-phosphatidyl-1D-myo-inositol (1-16:1, 2-18:1) | endoplasmic reticulum membrane | 2.7.8.11 | YOR249C [Komagataella_pastoris@Seq_958] | -
r_3567: 1-phosphatidyl-1D-myo-inositol (1-16:1, 2-18:1) transport, cytoplasm-ER membrane | 1-phosphatidyl-1D-myo-inositol (1-16:1, 2-18:1) [cytoplasm] <=> 1-phosphatidyl-1D-myo-inositol (1-16:1, 2-18:1) [endoplasmic reticulum membrane] | several | - | - | -
r_3810: 1-phosphatidyl-1D-myo-inositol (1-16:1, 2-18:1) transport, ER membrane-Golgi membrane | 1-phosphatidyl-1D-myo-inositol (1-16:1, 2-18:1) [endoplasmic reticulum membrane] <=> 1-phosphatidyl-1D-myo-inositol (1-16:1, 2-18:1) [Golgi membrane] | several | - | - | -
r_3353: inositolphosphotransferase (PI (1-16:1, 2-18:1) MIPC-A (C24)) | mannosylinositol phosphorylceramide A (C24) [Golgi] + 1-phosphatidyl-1D-myo-inositol (1-16:1, 2-18:1) [Golgi membrane] => inositol phosphomannosylinositol phosphoceramide A (C24) [Golgi] + diglyceride (1-16:1, 2-18:1) [Golgi membrane] | several | 2.-.-.- | YDR072C [Komagataella_pastoris@Seq_3233] | 18296751, 9368028
r_3794: diglyceride (1-16:1, 2-18:1) transport, ER membrane-Golgi membrane | diglyceride (1-16:1, 2-18:1) [endoplasmic reticulum membrane] <=> diglyceride (1-16:1, 2-18:1) [Golgi membrane] | several | - | - | -
r_3361: inositolphosphotransferase (PI (1-16:1, 2-18:1) MIPC-A (C26)) | mannosylinositol phosphorylceramide A (C26) [Golgi] + 1-phosphatidyl-1D-myo-inositol (1-16:1, 2-18:1) [Golgi membrane] => inositol phosphomannosylinositol phosphoceramide A (C26) [Golgi] + diglyceride (1-16:1, 2-18:1) [Golgi membrane] | several | 2.-.-.- | YDR072C [Komagataella_pastoris@Seq_3233] | 18296751, 9368028
r_3369: inositolphosphotransferase (PI (1-16:1, 2-18:1) MIPC-B' (C24)) | mannosylinositol phosphorylceramide B' (C24) [Golgi] + 1-phosphatidyl-1D-myo-inositol (1-16:1, 2-18:1) [Golgi membrane] => inositol phosphomannosylinositol phosphoceramide B' (C24) [Golgi] + diglyceride (1-16:1, 2-18:1) [Golgi membrane] | several | 2.-.-.- | YDR072C [Komagataella_pastoris@Seq_3233] | 18296751, 9368028
r_3377: inositolphosphotransferase (PI (1-16:1, 2-18:1) MIPC-B' (C26)) | mannosylinositol phosphorylceramide B' (C26) [Golgi] + 1-phosphatidyl-1D-myo-inositol (1-16:1, 2-18:1) [Golgi membrane] => inositol phosphomannosylinositol phosphoceramide B' (C26) [Golgi] + diglyceride (1-16:1, 2-18:1) [Golgi membrane] | several | 2.-.-.- | YDR072C [Komagataella_pastoris@Seq_3233] | 18296751, 9368028
r_3385: inositolphosphotransferase (PI (1-16:1, 2-18:1) MIPC-B (C24)) | mannosylinositol phosphorylceramide B (C24) [Golgi] + 1-phosphatidyl-1D-myo-inositol (1-16:1, 2-18:1) [Golgi membrane] => inositol phosphomannosylinositol phosphoceramide B (C24) [Golgi] + diglyceride (1-16:1, 2-18:1) [Golgi membrane] | several | 2.-.-.- | YDR072C [Komagataella_pastoris@Seq_3233] | 18296751, 9368028
r_3393: inositolphosphotransferase (PI (1-16:1, 2-18:1) MIPC-B (C26)) | mannosylinositol phosphorylceramide B (C26) [Golgi] + 1-phosphatidyl-1D-myo-inositol (1-16:1, 2-18:1) [Golgi membrane] => inositol phosphomannosylinositol phosphoceramide B (C26) [Golgi] + diglyceride (1-16:1, 2-18:1) [Golgi membrane] | several | 2.-.-.- | YDR072C [Komagataella_pastoris@Seq_3233] | 18296751, 9368028
r_3401: inositolphosphotransferase (PI (1-16:1, 2-18:1) MIPC-C (C24)) | mannosylinositol phosphorylceramide C (C24) [Golgi] + 1-phosphatidyl-1D-myo-inositol (1-16:1, 2-18:1) [Golgi membrane] => inositol phosphomannosylinositol phosphoceramide C (C24) [Golgi] + diglyceride (1-16:1, 2-18:1) [Golgi membrane] | several | 2.-.-.- | YDR072C [Komagataella_pastoris@Seq_3233] | 18296751, 9368028
r_3409: inositolphosphotransferase (PI (1-16:1, 2-18:1) MIPC-C (C26)) | mannosylinositol phosphorylceramide C (C26) [Golgi] + 1-phosphatidyl-1D-myo-inositol (1-16:1, 2-18:1) [Golgi membrane] => inositol phosphomannosylinositol phosphoceramide C (C26) [Golgi] + diglyceride (1-16:1, 2-18:1) [Golgi membrane] | several | 2.-.-.- | YDR072C [Komagataella_pastoris@Seq_3233] | 18296751, 9368028
r_3417: inositolphosphotransferase (PI (1-16:1, 2-18:1) MIPC-D (C24)) | mannosylinositol phosphorylceramide D (C24) [Golgi] + 1-phosphatidyl-1D-myo-inositol (1-16:1, 2-18:1) [Golgi membrane] => inositol phosphomannosylinositol phosphoceramide D (C24) [Golgi] + diglyceride (1-16:1, 2-18:1) [Golgi membrane] | several | 2.-.-.- | YDR072C [Komagataella_pastoris@Seq_3233] | 18296751, 9368028
r_3425: inositolphosphotransferase (PI (1-16:1, 2-18:1) MIPC-D (C26)) | mannosylinositol phosphorylceramide D (C26) [Golgi] + 1-phosphatidyl-1D-myo-inositol (1-16:1, 2-18:1) [Golgi membrane] => inositol phosphomannosylinositol phosphoceramide D (C26) [Golgi] + diglyceride (1-16:1, 2-18:1) [Golgi membrane] | several | 2.-.-.- | YDR072C [Komagataella_pastoris@Seq_3233] | 18296751, 9368028
r_3433: IPC synthase (PI (1-16:1, 2-18:1) ceramide-1 (C24)) | ceramide-1 (C24) [Golgi] + 1-phosphatidyl-1D-myo-inositol (1-16:1, 2-18:1) [Golgi membrane] => inositol-P-ceramide A (C24) [Golgi] + diglyceride (1-16:1, 2-18:1) [Golgi membrane] | several | 2.-.-.- | YDR367W [Komagataella_pastoris@Seq_2550] and YKL004W [Komagataella_pastoris@Seq_206] | 18296751, 9092515
r_3441: IPC synthase (PI (1-16:1, 2-18:1) ceramide-1 (C26)) | ceramide-1 (C26) [Golgi] + 1-phosphatidyl-1D-myo-inositol (1-16:1, 2-18:1) [Golgi membrane] => inositol-P-ceramide A (C26) [Golgi] + diglyceride (1-16:1, 2-18:1) [Golgi membrane] | several | 2.-.-.- | YDR367W [Komagataella_pastoris@Seq_2550] and YKL004W [Komagataella_pastoris@Seq_206] | 18296751, 9092515
r_3449: IPC synthase (PI (1-16:1, 2-18:1) ceramide-2' (C24)) | ceramide-2' (C24) [Golgi] + 1-phosphatidyl-1D-myo-inositol (1-16:1, 2-18:1) [Golgi membrane] => inositol-P-ceramide B' (C24) [Golgi] + diglyceride (1-16:1, 2-18:1) [Golgi membrane] | several | 2.-.-.- | YDR367W [Komagataella_pastoris@Seq_2550] and YKL004W [Komagataella_pastoris@Seq_206] | 18296751, 9092515
r_3457: IPC synthase (PI (1-16:1, 2-18:1) ceramide-2' (C26)) | ceramide-2' (C26) [Golgi] + 1-phosphatidyl-1D-myo-inositol (1-16:1, 2-18:1) [Golgi membrane] => inositol-P-ceramide B' (C26) [Golgi] + diglyceride (1-16:1, 2-18:1) [Golgi membrane] | several | 2.-.-.- | YDR367W [Komagataella_pastoris@Seq_2550] and YKL004W [Komagataella_pastoris@Seq_206] | 18296751, 9092515
r_3465: IPC synthase (PI (1-16:1, 2-18:1) ceramide-2 (C24)) | ceramide-2 (C24) [Golgi] + 1-phosphatidyl-1D-myo-inositol (1-16:1, 2-18:1) [Golgi membrane] => inositol-P-ceramide B (C24) [Golgi] + diglyceride (1-16:1, 2-18:1) [Golgi membrane] | several | 2.-.-.- | YDR367W [Komagataella_pastoris@Seq_2550] and YKL004W [Komagataella_pastoris@Seq_206] | 18296751, 9092515
r_3473: IPC synthase (PI (1-16:1, 2-18:1) ceramide-2 (C26)) | ceramide-2 (C26) [Golgi] + 1-phosphatidyl-1D-myo-inositol (1-16:1, 2-18:1) [Golgi membrane] => inositol-P-ceramide B (C26) [Golgi] + diglyceride (1-16:1, 2-18:1) [Golgi membrane] | several | 2.-.-.- | YDR367W [Komagataella_pastoris@Seq_2550] and YKL004W [Komagataella_pastoris@Seq_206] | 18296751, 9092515
r_3481: IPC synthase (PI (1-16:1, 2-18:1) ceramide-3 (C24)) | ceramide-3 (C24) [Golgi] + 1-phosphatidyl-1D-myo-inositol (1-16:1, 2-18:1) [Golgi membrane] => inositol-P-ceramide C (C24) [Golgi] + diglyceride (1-16:1, 2-18:1) [Golgi membrane] | several | 2.-.-.- | YDR367W [Komagataella_pastoris@Seq_2550] and YKL004W [Komagataella_pastoris@Seq_206] | 18296751, 9092515
r_3489: IPC synthase (PI (1-16:1, 2-18:1) ceramide-3 (C26)) | ceramide-3 (C26) [Golgi] + 1-phosphatidyl-1D-myo-inositol (1-16:1, 2-18:1) [Golgi membrane] => inositol-P-ceramide C (C26) [Golgi] + diglyceride (1-16:1, 2-18:1) [Golgi membrane] | several | 2.-.-.- | YDR367W [Komagataella_pastoris@Seq_2550] and YKL004W [Komagataella_pastoris@Seq_206] | 18296751, 9092515
r_3497: IPC synthase (PI (1-16:1, 2-18:1) ceramide-4 (C24)) | ceramide-4 (C24) [Golgi] + 1-phosphatidyl-1D-myo-inositol (1-16:1, 2-18:1) [Golgi membrane] => inositol-P-ceramide D (C24) [Golgi] + diglyceride (1-16:1, 2-18:1) [Golgi membrane] | several | 2.-.-.- | YDR367W [Komagataella_pastoris@Seq_2550] and YKL004W [Komagataella_pastoris@Seq_206] | 18296751, 9092515
r_3505: IPC synthase (PI (1-16:1, 2-18:1) ceramide-4 (C26)) | ceramide-4 (C26) [Golgi] + 1-phosphatidyl-1D-myo-inositol (1-16:1, 2-18:1) [Golgi membrane] => inositol-P-ceramide D (C26) [Golgi] + diglyceride (1-16:1, 2-18:1) [Golgi membrane] | several | 2.-.-.- | YDR367W [Komagataella_pastoris@Seq_2550] and YKL004W [Komagataella_pastoris@Seq_206] | 18296751, 9092515
r_3842: 1-phosphatidyl-1D-myo-inositol (1-16:1, 2-18:1) transport, ER membrane-vacuolar membrane | 1-phosphatidyl-1D-myo-inositol (1-16:1, 2-18:1) [endoplasmic reticulum membrane] <=> 1-phosphatidyl-1D-myo-inositol (1-16:1, 2-18:1) [vacuolar membrane] | several | - | - | -
r_3874: 1-phosphatidyl-1D-myo-inositol (1-16:1, 2-18:1) transport, ER membrane-cell envelope | 1-phosphatidyl-1D-myo-inositol (1-16:1, 2-18:1) [endoplasmic reticulum membrane] <=> 1-phosphatidyl-1D-myo-inositol (1-16:1, 2-18:1) [cell envelope] | several | - | - | -
r_3934: 1-phosphatidyl-1D-myo-inositol (1-16:1, 2-18:1) transport, ER membrane-nucleus | 1-phosphatidyl-1D-myo-inositol (1-16:1, 2-18:1) [endoplasmic reticulum membrane] <=> 1-phosphatidyl-1D-myo-inositol (1-16:1, 2-18:1) [nucleus] | several | - | - | -
r_2460: PI synthase (1-18:0, 2-18:1), ER membrane | CDP-diacylglycerol (1-18:0, 2-18:1) + myo-inositol => H+ + CMP + 1-phosphatidyl-1D-myo-inositol (1-18:0, 2-18:1) | endoplasmic reticulum membrane | 2.7.8.11 | YOR249C [Komagataella_pastoris@Seq_958] | -
r_2463: lysoPI acyltransferase (1-18:0, 2-18:1), ER membrane | stearoyl-CoA + sn-2-acyl-1-lysophosphatidylinositol (18:1) <=> coenzyme A + 1-phosphatidyl-1D-myo-inositol (1-18:0, 2-18:1) | endoplasmic reticulum membrane | 2.3.-.- | YBR042C [Komagataella_pastoris@Seq_181] | 22345606
r_3568: 1-phosphatidyl-1D-myo-inositol (1-18:0, 2-18:1) transport, cytoplasm-ER membrane | 1-phosphatidyl-1D-myo-inositol (1-18:0, 2-18:1) [cytoplasm] <=> 1-phosphatidyl-1D-myo-inositol (1-18:0, 2-18:1) [endoplasmic reticulum membrane] | several | - | - | -
r_3811: 1-phosphatidyl-1D-myo-inositol (1-18:0, 2-18:1) transport, ER membrane-Golgi membrane | 1-phosphatidyl-1D-myo-inositol (1-18:0, 2-18:1) [endoplasmic reticulum membrane] <=> 1-phosphatidyl-1D-myo-inositol (1-18:0, 2-18:1) [Golgi membrane] | several | - | - | -
r_3354: inositolphosphotransferase (PI (1-18:0, 2-18:1) MIPC-A (C24)) | mannosylinositol phosphorylceramide A (C24) [Golgi] + 1-phosphatidyl-1D-myo-inositol (1-18:0, 2-18:1) [Golgi membrane] => inositol phosphomannosylinositol phosphoceramide A (C24) [Golgi] + diglyceride (1-18:0, 2-18:1) [Golgi membrane] | several | 2.-.-.- | YDR072C [Komagataella_pastoris@Seq_3233] | 18296751, 9368028
r_3795: diglyceride (1-18:0, 2-18:1) transport, ER membrane-Golgi membrane | diglyceride (1-18:0, 2-18:1) [endoplasmic reticulum membrane] <=> diglyceride (1-18:0, 2-18:1) [Golgi membrane] | several | - | - | -
r_3362: inositolphosphotransferase (PI (1-18:0, 2-18:1) MIPC-A (C26)) | mannosylinositol phosphorylceramide A (C26) [Golgi] + 1-phosphatidyl-1D-myo-inositol (1-18:0, 2-18:1) [Golgi membrane] => inositol phosphomannosylinositol phosphoceramide A (C26) [Golgi] + diglyceride (1-18:0, 2-18:1) [Golgi membrane] | several | 2.-.-.- | YDR072C [Komagataella_pastoris@Seq_3233] | 18296751, 9368028
r_3370: inositolphosphotransferase (PI (1-18:0, 2-18:1) MIPC-B' (C24)) | mannosylinositol phosphorylceramide B' (C24) [Golgi] + 1-phosphatidyl-1D-myo-inositol (1-18:0, 2-18:1) [Golgi membrane] => inositol phosphomannosylinositol phosphoceramide B' (C24) [Golgi] + diglyceride (1-18:0, 2-18:1) [Golgi membrane] | several | 2.-.-.- | YDR072C [Komagataella_pastoris@Seq_3233] | 18296751, 9368028
r_3378: inositolphosphotransferase (PI (1-18:0, 2-18:1) MIPC-B' (C26)) | mannosylinositol phosphorylceramide B' (C26) [Golgi] + 1-phosphatidyl-1D-myo-inositol (1-18:0, 2-18:1) [Golgi membrane] => inositol phosphomannosylinositol phosphoceramide B' (C26) [Golgi] + diglyceride (1-18:0, 2-18:1) [Golgi membrane] | several | 2.-.-.- | YDR072C [Komagataella_pastoris@Seq_3233] | 18296751, 9368028
r_3386: inositolphosphotransferase (PI (1-18:0, 2-18:1) MIPC-B (C24)) | mannosylinositol phosphorylceramide B (C24) [Golgi] + 1-phosphatidyl-1D-myo-inositol (1-18:0, 2-18:1) [Golgi membrane] => inositol phosphomannosylinositol phosphoceramide B (C24) [Golgi] + diglyceride (1-18:0, 2-18:1) [Golgi membrane] | several | 2.-.-.- | YDR072C [Komagataella_pastoris@Seq_3233] | 18296751, 9368028
r_3394: inositolphosphotransferase (PI (1-18:0, 2-18:1) MIPC-B (C26)) | mannosylinositol phosphorylceramide B (C26) [Golgi] + 1-phosphatidyl-1D-myo-inositol (1-18:0, 2-18:1) [Golgi membrane] => inositol phosphomannosylinositol phosphoceramide B (C26) [Golgi] + diglyceride (1-18:0, 2-18:1) [Golgi membrane] | several | 2.-.-.- | YDR072C [Komagataella_pastoris@Seq_3233] | 18296751, 9368028
r_3402: inositolphosphotransferase (PI (1-18:0, 2-18:1) MIPC-C (C24)) | mannosylinositol phosphorylceramide C (C24) [Golgi] + 1-phosphatidyl-1D-myo-inositol (1-18:0, 2-18:1) [Golgi membrane] => inositol phosphomannosylinositol phosphoceramide C (C24) [Golgi] + diglyceride (1-18:0, 2-18:1) [Golgi membrane] | several | 2.-.-.- | YDR072C [Komagataella_pastoris@Seq_3233] | 18296751, 9368028
r_3410: inositolphosphotransferase (PI (1-18:0, 2-18:1) MIPC-C (C26)) | mannosylinositol phosphorylceramide C (C26) [Golgi] + 1-phosphatidyl-1D-myo-inositol (1-18:0, 2-18:1) [Golgi membrane] => inositol phosphomannosylinositol phosphoceramide C (C26) [Golgi] + diglyceride (1-18:0, 2-18:1) [Golgi membrane] | several | 2.-.-.- | YDR072C [Komagataella_pastoris@Seq_3233] | 18296751, 9368028
r_3418: inositolphosphotransferase (PI (1-18:0, 2-18:1) MIPC-D (C24)) | mannosylinositol phosphorylceramide D (C24) [Golgi] + 1-phosphatidyl-1D-myo-inositol (1-18:0, 2-18:1) [Golgi membrane] => inositol phosphomannosylinositol phosphoceramide D (C24) [Golgi] + diglyceride (1-18:0, 2-18:1) [Golgi membrane] | several | 2.-.-.- | YDR072C [Komagataella_pastoris@Seq_3233] | 18296751, 9368028
r_3426: inositolphosphotransferase (PI (1-18:0, 2-18:1) MIPC-D (C26)) | mannosylinositol phosphorylceramide D (C26) [Golgi] + 1-phosphatidyl-1D-myo-inositol (1-18:0, 2-18:1) [Golgi membrane] => inositol phosphomannosylinositol phosphoceramide D (C26) [Golgi] + diglyceride (1-18:0, 2-18:1) [Golgi membrane] | several | 2.-.-.- | YDR072C [Komagataella_pastoris@Seq_3233] | 18296751, 9368028
r_3434: IPC synthase (PI (1-18:0, 2-18:1) ceramide-1 (C24)) | ceramide-1 (C24) [Golgi] + 1-phosphatidyl-1D-myo-inositol (1-18:0, 2-18:1) [Golgi membrane] => inositol-P-ceramide A (C24) [Golgi] + diglyceride (1-18:0, 2-18:1) [Golgi membrane] | several | 2.-.-.- | YDR367W [Komagataella_pastoris@Seq_2550] and YKL004W [Komagataella_pastoris@Seq_206] | 18296751, 9092515
r_3442: IPC synthase (PI (1-18:0, 2-18:1) ceramide-1 (C26)) | ceramide-1 (C26) [Golgi] + 1-phosphatidyl-1D-myo-inositol (1-18:0, 2-18:1) [Golgi membrane] => inositol-P-ceramide A (C26) [Golgi] + diglyceride (1-18:0, 2-18:1) [Golgi membrane] | several | 2.-.-.- | YDR367W [Komagataella_pastoris@Seq_2550] and YKL004W [Komagataella_pastoris@Seq_206] | 18296751, 9092515
r_3450: IPC synthase (PI (1-18:0, 2-18:1) ceramide-2' (C24)) | ceramide-2' (C24) [Golgi] + 1-phosphatidyl-1D-myo-inositol (1-18:0, 2-18:1) [Golgi membrane] => inositol-P-ceramide B' (C24) [Golgi] + diglyceride (1-18:0, 2-18:1) [Golgi membrane] | several | 2.-.-.- | YDR367W [Komagataella_pastoris@Seq_2550] and YKL004W [Komagataella_pastoris@Seq_206] | 18296751, 9092515
r_3458: IPC synthase (PI (1-18:0, 2-18:1) ceramide-2' (C26)) | ceramide-2' (C26) [Golgi] + 1-phosphatidyl-1D-myo-inositol (1-18:0, 2-18:1) [Golgi membrane] => inositol-P-ceramide B' (C26) [Golgi] + diglyceride (1-18:0, 2-18:1) [Golgi membrane] | several | 2.-.-.- | YDR367W [Komagataella_pastoris@Seq_2550] and YKL004W [Komagataella_pastoris@Seq_206] | 18296751, 9092515
r_3466: IPC synthase (PI (1-18:0, 2-18:1) ceramide-2 (C24)) | ceramide-2 (C24) [Golgi] + 1-phosphatidyl-1D-myo-inositol (1-18:0, 2-18:1) [Golgi membrane] => inositol-P-ceramide B (C24) [Golgi] + diglyceride (1-18:0, 2-18:1) [Golgi membrane] | several | 2.-.-.- | YDR367W [Komagataella_pastoris@Seq_2550] and YKL004W [Komagataella_pastoris@Seq_206] | 18296751, 9092515
r_3474: IPC synthase (PI (1-18:0, 2-18:1) ceramide-2 (C26)) | ceramide-2 (C26) [Golgi] + 1-phosphatidyl-1D-myo-inositol (1-18:0, 2-18:1) [Golgi membrane] => inositol-P-ceramide B (C26) [Golgi] + diglyceride (1-18:0, 2-18:1) [Golgi membrane] | several | 2.-.-.- | YDR367W [Komagataella_pastoris@Seq_2550] and YKL004W [Komagataella_pastoris@Seq_206] | 18296751, 9092515
r_3482: IPC synthase (PI (1-18:0, 2-18:1) ceramide-3 (C24)) | ceramide-3 (C24) [Golgi] + 1-phosphatidyl-1D-myo-inositol (1-18:0, 2-18:1) [Golgi membrane] => inositol-P-ceramide C (C24) [Golgi] + diglyceride (1-18:0, 2-18:1) [Golgi membrane] | several | 2.-.-.- | YDR367W [Komagataella_pastoris@Seq_2550] and YKL004W [Komagataella_pastoris@Seq_206] | 18296751, 9092515
r_3490: IPC synthase (PI (1-18:0, 2-18:1) ceramide-3 (C26)) | ceramide-3 (C26) [Golgi] + 1-phosphatidyl-1D-myo-inositol (1-18:0, 2-18:1) [Golgi membrane] => inositol-P-ceramide C (C26) [Golgi] + diglyceride (1-18:0, 2-18:1) [Golgi membrane] | several | 2.-.-.- | YDR367W [Komagataella_pastoris@Seq_2550] and YKL004W [Komagataella_pastoris@Seq_206] | 18296751, 9092515
r_3498: IPC synthase (PI (1-18:0, 2-18:1) ceramide-4 (C24)) | ceramide-4 (C24) [Golgi] + 1-phosphatidyl-1D-myo-inositol (1-18:0, 2-18:1) [Golgi membrane] => inositol-P-ceramide D (C24) [Golgi] + diglyceride (1-18:0, 2-18:1) [Golgi membrane] | several | 2.-.-.- | YDR367W [Komagataella_pastoris@Seq_2550] and YKL004W [Komagataella_pastoris@Seq_206] | 18296751, 9092515
r_3506: IPC synthase (PI (1-18:0, 2-18:1) ceramide-4 (C26)) | ceramide-4 (C26) [Golgi] + 1-phosphatidyl-1D-myo-inositol (1-18:0, 2-18:1) [Golgi membrane] => inositol-P-ceramide D (C26) [Golgi] + diglyceride (1-18:0, 2-18:1) [Golgi membrane] | several | 2.-.-.- | YDR367W [Komagataella_pastoris@Seq_2550] and YKL004W [Komagataella_pastoris@Seq_206] | 18296751, 9092515
r_3843: 1-phosphatidyl-1D-myo-inositol (1-18:0, 2-18:1) transport, ER membrane-vacuolar membrane | 1-phosphatidyl-1D-myo-inositol (1-18:0, 2-18:1) [endoplasmic reticulum membrane] <=> 1-phosphatidyl-1D-myo-inositol (1-18:0, 2-18:1) [vacuolar membrane] | several | - | - | -
r_3875: 1-phosphatidyl-1D-myo-inositol (1-18:0, 2-18:1) transport, ER membrane-cell envelope | 1-phosphatidyl-1D-myo-inositol (1-18:0, 2-18:1) [endoplasmic reticulum membrane] <=> 1-phosphatidyl-1D-myo-inositol (1-18:0, 2-18:1) [cell envelope] | several | - | - | -
r_3935: 1-phosphatidyl-1D-myo-inositol (1-18:0, 2-18:1) transport, ER membrane-nucleus | 1-phosphatidyl-1D-myo-inositol (1-18:0, 2-18:1) [endoplasmic reticulum membrane] <=> 1-phosphatidyl-1D-myo-inositol (1-18:0, 2-18:1) [nucleus] | several | - | - | -
r_2461: PI synthase (1-18:1, 2-18:1), ER membrane | CDP-diacylglycerol (1-18:1, 2-18:1) + myo-inositol => H+ + CMP + 1-phosphatidyl-1D-myo-inositol (1-18:1, 2-18:1) | endoplasmic reticulum membrane | 2.7.8.11 | YOR249C [Komagataella_pastoris@Seq_958] | -
r_3569: 1-phosphatidyl-1D-myo-inositol (1-18:1, 2-18:1) transport, cytoplasm-ER membrane | 1-phosphatidyl-1D-myo-inositol (1-18:1, 2-18:1) [cytoplasm] <=> 1-phosphatidyl-1D-myo-inositol (1-18:1, 2-18:1) [endoplasmic reticulum membrane] | several | - | - | -
r_3812: 1-phosphatidyl-1D-myo-inositol (1-18:1, 2-18:1) transport, ER membrane-Golgi membrane | 1-phosphatidyl-1D-myo-inositol (1-18:1, 2-18:1) [endoplasmic reticulum membrane] <=> 1-phosphatidyl-1D-myo-inositol (1-18:1, 2-18:1) [Golgi membrane] | several | - | - | -
r_3355: inositolphosphotransferase (PI (1-18:1, 2-18:1) MIPC-A (C24)) | mannosylinositol phosphorylceramide A (C24) [Golgi] + 1-phosphatidyl-1D-myo-inositol (1-18:1, 2-18:1) [Golgi membrane] => inositol phosphomannosylinositol phosphoceramide A (C24) [Golgi] + diglyceride (1-18:1, 2-18:1) [Golgi membrane] | several | 2.-.-.- | YDR072C [Komagataella_pastoris@Seq_3233] | 18296751, 9368028
r_3796: diglyceride (1-18:1, 2-18:1) transport, ER membrane-Golgi membrane | diglyceride (1-18:1, 2-18:1) [endoplasmic reticulum membrane] <=> diglyceride (1-18:1, 2-18:1) [Golgi membrane] | several | - | - | -
r_3363: inositolphosphotransferase (PI (1-18:1, 2-18:1) MIPC-A (C26)) | mannosylinositol phosphorylceramide A (C26) [Golgi] + 1-phosphatidyl-1D-myo-inositol (1-18:1, 2-18:1) [Golgi membrane] => inositol phosphomannosylinositol phosphoceramide A (C26) [Golgi] + diglyceride (1-18:1, 2-18:1) [Golgi membrane] | several | 2.-.-.- | YDR072C [Komagataella_pastoris@Seq_3233] | 18296751, 9368028
r_3371: inositolphosphotransferase (PI (1-18:1, 2-18:1) MIPC-B' (C24)) | mannosylinositol phosphorylceramide B' (C24) [Golgi] + 1-phosphatidyl-1D-myo-inositol (1-18:1, 2-18:1) [Golgi membrane] => inositol phosphomannosylinositol phosphoceramide B' (C24) [Golgi] + diglyceride (1-18:1, 2-18:1) [Golgi membrane] | several | 2.-.-.- | YDR072C [Komagataella_pastoris@Seq_3233] | 18296751, 9368028
r_3379: inositolphosphotransferase (PI (1-18:1, 2-18:1) MIPC-B' (C26)) | mannosylinositol phosphorylceramide B' (C26) [Golgi] + 1-phosphatidyl-1D-myo-inositol (1-18:1, 2-18:1) [Golgi membrane] => inositol phosphomannosylinositol phosphoceramide B' (C26) [Golgi] + diglyceride (1-18:1, 2-18:1) [Golgi membrane] | several | 2.-.-.- | YDR072C [Komagataella_pastoris@Seq_3233] | 18296751, 9368028
r_3387: inositolphosphotransferase (PI (1-18:1, 2-18:1) MIPC-B (C24)) | mannosylinositol phosphorylceramide B (C24) [Golgi] + 1-phosphatidyl-1D-myo-inositol (1-18:1, 2-18:1) [Golgi membrane] => inositol phosphomannosylinositol phosphoceramide B (C24) [Golgi] + diglyceride (1-18:1, 2-18:1) [Golgi membrane] | several | 2.-.-.- | YDR072C [Komagataella_pastoris@Seq_3233] | 18296751, 9368028
r_3395: inositolphosphotransferase (PI (1-18:1, 2-18:1) MIPC-B (C26)) | mannosylinositol phosphorylceramide B (C26) [Golgi] + 1-phosphatidyl-1D-myo-inositol (1-18:1, 2-18:1) [Golgi membrane] => inositol phosphomannosylinositol phosphoceramide B (C26) [Golgi] + diglyceride (1-18:1, 2-18:1) [Golgi membrane] | several | 2.-.-.- | YDR072C [Komagataella_pastoris@Seq_3233] | 18296751, 9368028
r_3403: inositolphosphotransferase (PI (1-18:1, 2-18:1) MIPC-C (C24)) | mannosylinositol phosphorylceramide C (C24) [Golgi] + 1-phosphatidyl-1D-myo-inositol (1-18:1, 2-18:1) [Golgi membrane] => inositol phosphomannosylinositol phosphoceramide C (C24) [Golgi] + diglyceride (1-18:1, 2-18:1) [Golgi membrane] | several | 2.-.-.- | YDR072C [Komagataella_pastoris@Seq_3233] | 18296751, 9368028
r_3411: inositolphosphotransferase (PI (1-18:1, 2-18:1) MIPC-C (C26)) | mannosylinositol phosphorylceramide C (C26) [Golgi] + 1-phosphatidyl-1D-myo-inositol (1-18:1, 2-18:1) [Golgi membrane] => inositol phosphomannosylinositol phosphoceramide C (C26) [Golgi] + diglyceride (1-18:1, 2-18:1) [Golgi membrane] | several | 2.-.-.- | YDR072C [Komagataella_pastoris@Seq_3233] | 18296751, 9368028
r_3419: inositolphosphotransferase (PI (1-18:1, 2-18:1) MIPC-D (C24)) | mannosylinositol phosphorylceramide D (C24) [Golgi] + 1-phosphatidyl-1D-myo-inositol (1-18:1, 2-18:1) [Golgi membrane] => inositol phosphomannosylinositol phosphoceramide D (C24) [Golgi] + diglyceride (1-18:1, 2-18:1) [Golgi membrane] | several | 2.-.-.- | YDR072C [Komagataella_pastoris@Seq_3233] | 18296751, 9368028
r_3427: inositolphosphotransferase (PI (1-18:1, 2-18:1) MIPC-D (C26)) | mannosylinositol phosphorylceramide D (C26) [Golgi] + 1-phosphatidyl-1D-myo-inositol (1-18:1, 2-18:1) [Golgi membrane] => inositol phosphomannosylinositol phosphoceramide D (C26) [Golgi] + diglyceride (1-18:1, 2-18:1) [Golgi membrane] | several | 2.-.-.- | YDR072C [Komagataella_pastoris@Seq_3233] | 18296751, 9368028
r_3435: IPC synthase (PI (1-18:1, 2-18:1) ceramide-1 (C24)) | ceramide-1 (C24) [Golgi] + 1-phosphatidyl-1D-myo-inositol (1-18:1, 2-18:1) [Golgi membrane] => inositol-P-ceramide A (C24) [Golgi] + diglyceride (1-18:1, 2-18:1) [Golgi membrane] | several | 2.-.-.- | YDR367W [Komagataella_pastoris@Seq_2550] and YKL004W [Komagataella_pastoris@Seq_206] | 18296751, 9092515
r_3443: IPC synthase (PI (1-18:1, 2-18:1) ceramide-1 (C26)) | ceramide-1 (C26) [Golgi] + 1-phosphatidyl-1D-myo-inositol (1-18:1, 2-18:1) [Golgi membrane] => inositol-P-ceramide A (C26) [Golgi] + diglyceride (1-18:1, 2-18:1) [Golgi membrane] | several | 2.-.-.- | YDR367W [Komagataella_pastoris@Seq_2550] and YKL004W [Komagataella_pastoris@Seq_206] | 18296751, 9092515
r_3451: IPC synthase (PI (1-18:1, 2-18:1) ceramide-2' (C24)) | ceramide-2' (C24) [Golgi] + 1-phosphatidyl-1D-myo-inositol (1-18:1, 2-18:1) [Golgi membrane] => inositol-P-ceramide B' (C24) [Golgi] + diglyceride (1-18:1, 2-18:1) [Golgi membrane] | several | 2.-.-.- | YDR367W [Komagataella_pastoris@Seq_2550] and YKL004W [Komagataella_pastoris@Seq_206] | 18296751, 9092515
r_3459: IPC synthase (PI (1-18:1, 2-18:1) ceramide-2' (C26)) | ceramide-2' (C26) [Golgi] + 1-phosphatidyl-1D-myo-inositol (1-18:1, 2-18:1) [Golgi membrane] => inositol-P-ceramide B' (C26) [Golgi] + diglyceride (1-18:1, 2-18:1) [Golgi membrane] | several | 2.-.-.- | YDR367W [Komagataella_pastoris@Seq_2550] and YKL004W [Komagataella_pastoris@Seq_206] | 18296751, 9092515
r_3467: IPC synthase (PI (1-18:1, 2-18:1) ceramide-2 (C24)) | ceramide-2 (C24) [Golgi] + 1-phosphatidyl-1D-myo-inositol (1-18:1, 2-18:1) [Golgi membrane] => inositol-P-ceramide B (C24) [Golgi] + diglyceride (1-18:1, 2-18:1) [Golgi membrane] | several | 2.-.-.- | YDR367W [Komagataella_pastoris@Seq_2550] and YKL004W [Komagataella_pastoris@Seq_206] | 18296751, 9092515
r_3475: IPC synthase (PI (1-18:1, 2-18:1) ceramide-2 (C26)) | ceramide-2 (C26) [Golgi] + 1-phosphatidyl-1D-myo-inositol (1-18:1, 2-18:1) [Golgi membrane] => inositol-P-ceramide B (C26) [Golgi] + diglyceride (1-18:1, 2-18:1) [Golgi membrane] | several | 2.-.-.- | YDR367W [Komagataella_pastoris@Seq_2550] and YKL004W [Komagataella_pastoris@Seq_206] | 18296751, 9092515
r_3483: IPC synthase (PI (1-18:1, 2-18:1) ceramide-3 (C24)) | ceramide-3 (C24) [Golgi] + 1-phosphatidyl-1D-myo-inositol (1-18:1, 2-18:1) [Golgi membrane] => inositol-P-ceramide C (C24) [Golgi] + diglyceride (1-18:1, 2-18:1) [Golgi membrane] | several | 2.-.-.- | YDR367W [Komagataella_pastoris@Seq_2550] and YKL004W [Komagataella_pastoris@Seq_206] | 18296751, 9092515
r_3491: IPC synthase (PI (1-18:1, 2-18:1) ceramide-3 (C26)) | ceramide-3 (C26) [Golgi] + 1-phosphatidyl-1D-myo-inositol (1-18:1, 2-18:1) [Golgi membrane] => inositol-P-ceramide C (C26) [Golgi] + diglyceride (1-18:1, 2-18:1) [Golgi membrane] | several | 2.-.-.- | YDR367W [Komagataella_pastoris@Seq_2550] and YKL004W [Komagataella_pastoris@Seq_206] | 18296751, 9092515